Gut microbiome atlas model msp_0720: genome-scale metabolic model of [Clostridium] sp. CAG:1024 (metagenomic species pangenome msp_0720)
An automatically built model of a metagenomic species pangenome from the Human Gut Microbiome Atlas. It has no gene rules.

The model has 1340 reactions, 1383 metabolites and 0 genes. Metabolites by compartment: cytosol 1244, boundary 138, extracellularC 1.
The model file names no subsystems; reactions are grouped by the subsystem or pathway that their identifiers have in BiGG, VMH, KEGG or MetaCyc, so a group may be only a fragment of its pathway.

Subsystems (reactions, genes):
- Reactions with no subsystem: 393, 0
- Transport: 149, 0
- Exchange and demand reactions: 129, 0
- Purine metabolism: 57, 0
- Pyrimidine metabolism: 53, 0
- Glycolysis / Gluconeogenesis: 21, 0
- Amino sugar and nucleotide sugar metabolism: 19, 0
- Arginine and proline metabolism: 19, 0
- Cysteine and methionine metabolism: 18, 0
- Aminoacyl-tRNA biosynthesis: 18, 0
- Terpenoid backbone biosynthesis: 17, 0
- Porphyrin and chlorophyll metabolism: 16, 0
- Glycine, serine and threonine metabolism: 15, 0
- Alanine, aspartate and glutamate metabolism: 13, 0
- Lysine biosynthesis: 13, 0
- Fatty acid biosynthesis: 13, 0
- Nicotinate and nicotinamide metabolism: 12, 0
- Phenylalanine metabolism: 12, 0
- Pentose phosphate pathway: 12, 0
- Drug metabolism - other enzymes: 12, 0
- Galactose metabolism: 11, 0
- Ubiquinone and other terpenoid-quinone biosynthesis: 11, 0
- Glycerolipid metabolism: 11, 0
- One carbon pool by folate: 11, 0
- Starch and sucrose metabolism: 10, 0
- Pantothenate and CoA biosynthesis: 9, 0
- Pyruvate metabolism: 9, 0
- Phenylalanine, tyrosine and tryptophan biosynthesis: 9, 0
- Citrate cycle (TCA cycle): 8, 0
- Thiamine metabolism: 8, 0
- Propanoate metabolism: 8, 0
- Primary bile acid biosynthesis: 8, 0
- Peptidoglycan biosynthesis: 8, 0
- Glyoxylate and dicarboxylate metabolism: 7, 0
- Histidine metabolism: 7, 0
- Glycerophospholipid metabolism: 7, 0
- Butanoate metabolism: 7, 0
- Fatty acid elongation: 7, 0
- Methane metabolism: 6, 0
- Glutathione metabolism: 5, 0
- Streptomycin biosynthesis: 5, 0
- Tryptophan metabolism: 5, 0
- Fructose and mannose metabolism: 5, 0
- Valine, leucine and isoleucine degradation: 5, 0
- Folate biosynthesis: 5, 0
- Valine, leucine and isoleucine biosynthesis: 5, 0
- Inositol phosphate metabolism: 5, 0
- Sphingolipid metabolism: 5, 0
- Steroid hormone biosynthesis: 5, 0
- Riboflavin metabolism: 4, 0
- Lipopolysaccharide biosynthesis: 4, 0
- Selenocompound metabolism: 4, 0
- Styrene degradation: 4, 0
- Vitamin B6 metabolism: 3, 0
- Fatty Acid Degradation: 3, 0
- D-Glutamine and D-glutamate metabolism: 3, 0
- Pentose and glucuronate interconversions: 3, 0
- Synthesis and degradation of ketone bodies: 3, 0
- Lysine degradation: 3, 0
- Biotin metabolism: 3, 0
- Benzoate degradation: 3, 0
- Steroid biosynthesis: 3, 0
- alpha-Linolenic acid metabolism: 3, 0
- Geraniol degradation: 3, 0
- Nitrogen metabolism: 2, 0
- Taurine and hypotaurine metabolism: 2, 0
- D-Alanine metabolism: 2, 0
- Sulfur metabolism: 2, 0
- Carbon fixation in photosynthetic organisms: 2, 0
- L-idonate degradation: 2, 0
- Tyrosine metabolism: 2, 0
- Aminobenzoate degradation: 2, 0
- Ethylbenzene degradation: 2, 0
- Atrazine degradation: 2, 0
- Butirosin and neomycin biosynthesis: 2, 0
- Xylene degradation: 2, 0
- Naphthalene degradation: 2, 0
- glycine betaine biosynthesis IV (from glycine): 2, 0
- Ether lipid metabolism: 2, 0
- Chloroalkane and chloroalkene degradation: 2, 0
- (aminomethyl)phosphonate degradation: 1, 0
- pyruvate fermentation to acetate and lactate I: 1, 0
- superoxide radicals degradation: 1, 0
- Cyanoamino acid metabolism: 1, 0
- Phosphonate and phosphinate metabolism: 1, 0
- beta-alanine biosynthesis II: 1, 0
- choline-O-sulfate degradation: 1, 0
- succinoglycan biosynthesis: 1, 0
- sedoheptulose bisphosphate bypass: 1, 0
- L-lysine biosynthesis I: 1, 0
- beta-Alanine metabolism: 1, 0
- superpathway of seleno-compound metabolism: 1, 0
- D-Arginine and D-ornithine metabolism: 1, 0
- lactose degradation II: 1, 0
- Chlorocyclohexane and chlorobenzene degradation: 1, 0
- Biosynthesis of ansamycins: 1, 0
- Biosynthesis of vancomycin group antibiotics: 1, 0
- Metabolism of xenobiotics by cytochrome P450: 1, 0
- long-chain fatty acid activation: 1, 0
- N-Glycan biosynthesis: 1, 0
- Glycosphingolipid biosynthesis - ganglio series: 1, 0
- Penicillin and cephalosporin biosynthesis: 1, 0
- UREA CYCLE: 1, 0
- vancomycin resistance I: 1, 0
- Ascorbate and aldarate metabolism: 1, 0
- Biosynthesis of unsaturated fatty acids: 1, 0
- spermine and spermidine degradation I: 1, 0
- superpathway of phospholipid biosynthesis I (bacteria): 1, 0
- Flavone and flavonol biosynthesis: 1, 0
- 1,5-anhydrofructose degradation: 1, 0
- Retinol metabolism: 1, 0
- Drug metabolism - cytochrome P450: 1, 0
- ketogluconate metabolism: 1, 0
- Polyketide sugar unit biosynthesis: 1, 0
- ATP biosynthesis: 1, 0
- L-leucine degradation I: 1, 0

Biomass reaction Biomass_Bacteria: 54.613 H2O + 59.98 ATP + 0.001787 NAD + 4.5e-05 NADH + 0.000335 NADPH + 0.000112 NADP + 0.000168 CoA + 0.01128 NH3 + 0.000223 FAD + 0.000223 Pyridoxal phosphate + 0.000223 S-Adenosyl-L-methionine + 0.000279 Acetyl-CoA + 0.2557 L-Glutamate + 0.000223 Heme + 0.003008 Mn2+ + 0.5953 Glycine + 0.003008 Zn2+ + 0.4991 L-Alanine + 0.2091 GTP + 0.3334 L-Lysine + 0.2342 L-Aspartate + 0.000223 GSH + 0.00376 Sulfate + 0.2874 L-Arginine + 0.1298 CTP + 0.2557 L-Glutamine + 0.2097 L-Serine + 0.000223 TPP + 0.003008 Cu2+ + 0.1493 L-Methionine + 0.1401 UTP + 0.004512 Ca2+ + 0.05523 L-Tryptophan + 0.18 L-Phenylalanine + 0.134 L-Tyrosine + 3.1e-05 Malonyl-CoA + 9.8e-05 Succinyl-CoA + 0.08899 L-Cysteine + 0.000223 Tetrahydrofolate + 0.004512 Cl- + 0.4378 L-Leucine + 0.02481 dATP + 0.03327 Putrescine + 0.0921 L-Histidine + 0.000223 5-10-Methylenetetrahydrofolate + 0.2148 L-Proline + 0.2342 L-Asparagine + 0.003008 Co2+ + 0.4119 L-Valine + 0.2465 L-Threonine + 0.000223 10-Formyltetrahydrofolate + 0.000223 Chorismate + 0.000223 Riboflavin + 0.02561 dGTP + 0.007519 Mg + 0.006744 Spermidine + 0.2823 L-Isoleucine + 0.000223 5-Methyltetrahydrofolate + 0.02561 dCTP + 0.02481 TTP + 0.000223 Siroheme + 5.5e-05 Bactoprenyl diphosphate + 0.006767 Fe2+ + 0.006767 fe3 + 0.001345 two linked disacharide tripeptide murein units (uncrosslinked, middle of chain) + 0.000605 two disacharide linked murein units, tripeptide crosslinked tetrapeptide (A2pm->D-ala) (middle of chain) + 0.005381 two linked disacharide tetrapeptide murein units (uncrosslinked, middle of chain) + 0.005448 two disacharide linked murein units, tetrapeptide corsslinked tetrapeptide (A2pm->D-ala) (middle of chain) + 0.000673 three disacharide linked murein units (tetrapeptide crosslinked tetrapeptide (A2pm->D-ala) & tetrapeptide corsslinked tetrapeptide (A2pm->D-ala)) (middle of chain) => 59.81 ADP + 58.8062 Phosphate + 0.7498 PPi + 59.81 H+ + Biomass